Alanine, aspartate and glutamate metabolism in Bifidobacterium dentium JCM 1195 = DSM 20436
Subsystem of KBase model GCF_001042595.1, a genome-scale metabolic model of Bifidobacterium dentium JCM 1195 = DSM 20436. It holds 12 reactions and 18 genes.
The model file names no subsystems; reactions are grouped by the subsystem or pathway that their identifiers have in BiGG, VMH, KEGG or MetaCyc, so a group may be only a fragment of its pathway.

reaction | equation | compartment | EC | gene rule | PMID
rxn01434_c0: L-Citrulline:L-aspartate ligase (AMP-forming) | ATP + L-Aspartate + Citrulline <-> PPi + AMP + 2 H+ + L-Argininosuccinate | cytosol | 6.3.4.5 | BBDE_RS06275 | -
rxn00802_c0: 2-(Nomega-L-arginino)succinate arginine-lyase (fumarate-forming) | L-Argininosuccinate <-> L-Arginine + Fumarate | cytosol | 4.3.2.1 | argH | -
rxn00347_c0: L-Aspartate ammonia-lyase | L-Aspartate <-> NH3 + Fumarate | cytosol | 3.5.1.38, 4.3.1.1 | BBDE_RS01495 | -
rxn00340_c0: L-Aspartate:ammonia ligase (AMP-forming) | ATP + NH3 + L-Aspartate -> PPi + AMP + 2 H+ + L-Asparagine | cytosol | 6.3.1.1, 6.3.5.4 | - | -
rxn00555_c0: L-glutamine:D-fructose-6-phosphate isomerase (deaminating) | L-Glutamine + D-fructose-6-phosphate <-> L-Glutamate + D-Glucosamine phosphate | cytosol | 2.6.1.16 | glmS | -
rxn01204_c0: 4-Aminobutanoate:2-oxoglutarate aminotransferase | 2-Oxoglutarate + GABA <-> L-Glutamate + 4-Oxobutanoate | cytosol | 2.6.1.19 | gabT | -
rxn00187_c0: L-Glutamate:ammonia ligase (ADP-forming) | ATP + NH3 + L-Glutamate -> ADP + Phosphate + L-Glutamine + H+ | cytosol | 6.3.1.2 | glnA and glnA | -
rxn00189_c0: L-Glutamine amidohydrolase | H2O + L-Glutamine -> NH3 + L-Glutamate | cytosol | 3.5.1.2, 3.5.1.38, 6.3.5.4 | BBDE_RS06710 | -
rxn00184_c0: L-Glutamate:NADP+ oxidoreductase (deaminating) | H2O + NADP + L-Glutamate <-> NADPH + NH3 + 2-Oxoglutarate + H+ | cytosol | 1.4.1.3, 1.4.1.4 | gdhA | -
rxn00260_c0: L-Aspartate:2-oxoglutarate aminotransferase | 2-Oxoglutarate + L-Aspartate <-> L-Glutamate + Oxaloacetate | cytosol | 2.6.1.1 | BBDE_RS01805 and BBDE_RS05545 and BBDE_RS01430 and BBDE_RS10740 and BBDE_RS03395 and BBDE_RS01690 and BBDE_RS08245 | -
rxn00194_c0: L-glutamate 1-carboxy-lyase (4-aminobutanoate-forming) | L-Glutamate + H+ -> CO2 + GABA | cytosol | 4.1.1.15 | BBDE_RS08425 | -
rxn00085_c0: L-Glutamate:NADP+ oxidoreductase (transaminating) | NADP + 2 L-Glutamate <-> NADPH + 2-Oxoglutarate + L-Glutamine + H+ | cytosol | 1.4.1.13 | BBDE_RS05235 and gltB | -